A KEGG organism pathway
Organism: Streptomyces aurantiacus (Prokaryotes > Bacteria > Actinomycetota > Streptomyces) (part 9 of 10)
Projected from a reference pathway through KEGG orthologs, so not all of it need apply to this organism.

Further reactions
* 3-Hydroxy-9,10-secoandrosta-1,3,5(10)-triene-9,17-dione <=> 3,4-Dihydroxy-9,10-secoandrosta-1,3,5(10)-triene-9,17-dione. 3-Hydroxy-9,10-secoandrosta-1,3,5(10)-triene-9,17-dione + Reduced FMN + Oxygen <=> 3,4-Dihydroxy-9,10-secoandrosta-1,3,5(10)-triene-9,17-dione + FMN + H2O (R09819, EC 1.14.14.12). Catalysed by 3-hydroxy-9,10-secoandrosta-1,3,5(10)-triene-9,17-dione monooxygenase: GCM10017557_34760, GCM10017557_56920, GCM10017557_73220; 3-hydroxy-9,10-secoandrosta-1,3,5(10)-triene-9,17-dione monooxygenase reductase component: mmyF (GCM10017557_20520), mmyF (GCM10017557_34640), GCM10017557_36290.
* 3-Hydroxy-5,9,17-trioxo-4,5:9,10-disecoandrosta-1(10),2-dien-4-oate <=> 3-[(3aS,4S,7aS)-7a-Methyl-1,5-dioxo-octahydro-1H-inden-4-yl]propanoate. 3-Hydroxy-5,9,17-trioxo-4,5:9,10-disecoandrosta-1(10),2-dien-4-oate + H2O <=> 3-[(3aS,4S,7aS)-7a-Methyl-1,5-dioxo-octahydro-1H-inden-4-yl]propanoate + (2Z,4Z)-2-Hydroxyhexa-2,4-dienoate (R09883, EC 3.7.1.17). Catalysed by 4,5:9,10-diseco-3-hydroxy-5,9,17-trioxoandrosta-1(10),2-diene-4-oate hydrolase: mhpC (GCM10017557_80450).
* 3-[(3aS,4S,7aS)-7a-Methyl-1,5-dioxo-octahydro-1H-inden-4-yl]propanoate <=> 3-[(3aS,4S,7aS)-7a-Methyl-1,5-dioxo-octahydro-1H-inden-4-yl]propanoyl-CoA. ATP + 3-[(3aS,4S,7aS)-7a-Methyl-1,5-dioxo-octahydro-1H-inden-4-yl]propanoate + CoA <=> AMP + Diphosphate + 3-[(3aS,4S,7aS)-7a-Methyl-1,5-dioxo-octahydro-1H-inden-4-yl]propanoyl-CoA (R10769, EC 6.2.1.41). Catalysed by HIP---CoA ligase: fadD3 (GCM10017557_35940).
* Thymine <=> Thymidine. Thymidine + Orthophosphate <=> Thymine + 2-Deoxy-D-ribose 1-phosphate (R01570, EC 2.4.2.4). Catalysed by thymidine phosphorylase: deoA (GCM10017557_30000).
* Thymidine <=> dTMP. ATP + Thymidine <=> ADP + dTMP (R01567, EC 2.7.1.21). Catalysed by thymidine kinase: tdk (GCM10017557_20390).
* dTTP <=> dTMP. dTTP + H2O <=> dTMP + Diphosphate (R11323, EC 3.6.1.-). Catalysed by nucleoside triphosphate pyrophosphatase: GCM10017557_29650.
* Thymidine <=> dTMP. dTMP + H2O <=> Thymidine + Orthophosphate (R01569, EC 3.1.3.5). Catalysed by 5'-nucleotidase: GCM10017557_39200; 5'-nucleotidase: GCM10017557_52360.
* 7,8-Diaminononanoate <=> 8-Amino-7-(carboxyamino)nonanoate. 7,8-Diaminononanoate + CO2 <=> 8-Amino-7-(carboxyamino)nonanoate (R12933, EC 6.3.3.3). Catalysed by dethiobiotin synthetase: bioD.
* 3-Hydroxypimeloyl-CoA <=> 3-Oxopimeloyl-CoA. 3-Hydroxypimeloyl-CoA + NAD+ <=> 3-Oxopimeloyl-CoA + NADH + H+ (R05305, EC 1.1.1.35). Catalysed by 3-hydroxyacyl-CoA dehydrogenase / enoyl-CoA hydratase / 3-hydroxybutyryl-CoA epimerase: GCM10017557_11760.
* 3-Oxopimeloyl-CoA <=> Glutaryl-CoA. 3-Oxopimeloyl-CoA + CoA <=> Glutaryl-CoA + Acetyl-CoA (R05586, EC 2.3.1.16). Catalysed by acetyl-CoA acyltransferase: fadA5, atoB, GCM10017557_18260.
* Biotin <=> Biotinyl-5'-AMP. ATP + Biotin <=> Diphosphate + Biotinyl-5'-AMP (R01074, EC 6.3.4.15). Catalysed by BirA family transcriptional regulator, biotin operon repressor / biotin---[acetyl-CoA-carboxylase] ligase: GCM10017557_29600.
* Biotinyl-5'-AMP <=> Holo-[carboxylase]. Biotinyl-5'-AMP + Apo-[carboxylase] <=> AMP + Holo-[carboxylase] (R05145, EC 6.3.4.15). Catalysed by BirA family transcriptional regulator, biotin operon repressor / biotin---[acetyl-CoA-carboxylase] ligase: GCM10017557_29600.
* (S)-Allantoin <=> (R)(-)-Allantoin (R03925, EC 5.1.99.3). Catalysed by allantoin racemase: GCM10017557_62370.
* Urea <=> HCO3-. Urea + 2 H2O <=> HCO3- + 2 Ammonia (R13420, EC 3.5.1.5). Catalysed by urease subunit alpha: ureC1 (GCM10017557_71830); urease subunit beta: ureB (GCM10017557_71820); urease subunit gamma: ureA (GCM10017557_71810).
* HCO3- <=> CO2. HCO3- + H+ <=> CO2 + H2O (R10092, EC 4.2.1.1). Catalysed by carbonic anhydrase: GCM10017557_17980, GCM10017557_45500, GCM10017557_61040.
* ADP-glucose <=> alpha-Maltose 1-phosphate. ADP-glucose + D-Glucose 1-phosphate <=> ADP + alpha-Maltose 1-phosphate (R11530, EC 2.4.1.342). Catalysed by alpha-maltose-1-phosphate synthase: GCM10017557_09130.
* alpha-Maltose 1-phosphate <=> Amylose. alpha-Maltose 1-phosphate + Amylose(n) <=> Orthophosphate + Amylose(n+2) (R09994, EC 2.4.99.16). Catalysed by starch synthase (maltosyl-transferring): glgE1 (GCM10017557_24690), glgE1 (GCM10017557_77180).
* Starch <=> Dextrin. Starch <=> Dextrin + Maltose (R02112, EC 3.2.1.1). Catalysed by alpha-amylase: GCM10017557_59810; maltose alpha-D-glucosyltransferase / alpha-amylase: GCM10017557_24700, GCM10017557_77170.
* Maltodextrin <=> Maltose. Maltodextrin + H2O <=> Maltose (R11262, EC 3.2.1.1). Catalysed by alpha-amylase: GCM10017557_59810; maltose alpha-D-glucosyltransferase / alpha-amylase: GCM10017557_24700, GCM10017557_77170.
* Maltose <=> D-Glucose. Maltose + H2O <=> 2 D-Glucose (R00028, EC 3.2.1.20). Catalysed by alpha-glucosidase: GCM10017557_03020, GCM10017557_59800, GCM10017557_69380, GCM10017557_79330, GCM10017557_79970.
* Maltose <=> alpha,alpha-Trehalose (R01557, EC 5.4.99.16). Catalysed by maltose alpha-D-glucosyltransferase / alpha-amylase: GCM10017557_24700, GCM10017557_77170.
* Maltose <=> D-Glucose. Amylose + n D-Glucose <=> n Maltose (R05196, EC 2.4.1.25). Catalysed by 4-alpha-glucanotransferase: GCM10017557_54820.
* Maltose <=> alpha-Maltose 1-phosphate. ATP + Maltose <=> ADP + alpha-Maltose 1-phosphate (R09945, EC 2.7.1.175). Catalysed by maltokinase: GCM10017557_24710, GCM10017557_77160.
* S-Adenosyl-L-homocysteine <=> S-Inosyl-L-homocysteine. S-Adenosyl-L-homocysteine + H2O <=> S-Inosyl-L-homocysteine + Ammonia (R00193, EC 3.5.4.28). Catalysed by 5-methylthioadenosine/S-adenosylhomocysteine deaminase: GCM10017557_10580, mtaD, GCM10017557_62550, GCM10017557_66500.
* Tetrahydrobiopterin <=> 4a-Hydroxytetrahydrobiopterin. L-Phenylalanine + Tetrahydrobiopterin + Oxygen <=> L-Tyrosine + 4a-Hydroxytetrahydrobiopterin (R07211, EC 1.14.16.1). Catalysed by phenylalanine-4-hydroxylase: phhA.
* 4a-Hydroxytetrahydrobiopterin <=> Dihydrobiopterin. 4a-Hydroxytetrahydrobiopterin <=> Dihydrobiopterin + H2O (R04734, EC 4.2.1.96). Catalysed by 4a-hydroxytetrahydrobiopterin dehydratase: GCM10017557_13640.
* Naringenin 7-O-beta-D-glucoside <=> Naringin. Naringin + H2O <=> Naringenin 7-O-beta-D-glucoside + beta-L-Rhamnose (R13064, EC 3.2.1.40). Catalysed by alpha-L-rhamnosidase: GCM10017557_05740, GCM10017557_07020, GCM10017557_43910.
* Naringenin <=> Naringenin 7-O-beta-D-glucoside. Naringenin 7-O-beta-D-glucoside + H2O <=> Naringenin + beta-D-Glucose (R13081, EC 3.2.1.21). Catalysed by beta-glucosidase: GCM10017557_23460, GCM10017557_57490, GCM10017557_70690, GCM10017557_79340; beta-glucosidase: GCM10017557_08270, GCM10017557_52790, GCM10017557_56070, GCM10017557_79230.
* Tyramine <=> 4-Hydroxyphenylacetaldehyde. Tyramine + H2O + Oxygen <=> 4-Hydroxyphenylacetaldehyde + Ammonia + Hydrogen peroxide (R02382, EC 1.4.3.21, 1.4.3.4). Catalysed by monoamine oxidase: GCM10017557_05330; primary-amine oxidase: GCM10017557_02420, GCM10017557_17450.
* L-2,4-Diaminobutanoate <=> 1,3-Diaminopropane. L-2,4-Diaminobutanoate <=> 1,3-Diaminopropane + CO2 (R07650, EC 4.1.1.86). Catalysed by L-2,4-diaminobutyrate decarboxylase: GCM10017557_52960.
* 1,3-Diaminopropane <=> 3-Aminopropanal. 1,3-Diaminopropane + Oxygen + H2O <=> 3-Aminopropanal + Ammonia + Hydrogen peroxide (R03139, EC 1.4.3.21). Catalysed by primary-amine oxidase: GCM10017557_02420, GCM10017557_17450.
* Ectoine <=> 5-Hydroxyectoine. Ectoine + 2-Oxoglutarate + Oxygen <=> 5-Hydroxyectoine + Succinate + CO2 (R08050, EC 1.14.11.55). Catalysed by ectoine hydroxylase: ectD (GCM10017557_63920).
* (S)-4-Hydroxymandelonitrile <=> Dhurrin. Dhurrin + H2O <=> (S)-4-Hydroxymandelonitrile + beta-D-Glucose (R10035, EC 3.2.1.21). Catalysed by beta-glucosidase: GCM10017557_23460, GCM10017557_57490, GCM10017557_70690, GCM10017557_79340; beta-glucosidase: GCM10017557_08270, GCM10017557_52790, GCM10017557_56070, GCM10017557_79230.
* 3-Dehydrosphinganine <=> Oxidized ceramide. 3-Dehydrosphinganine + Acyl-CoA <=> Oxidized ceramide + CoA (R13552, EC 2.3.1.-). Catalysed by bacterial ceramide synthase: GCM10017557_77530.
* Galactosylceramide <=> GM4. Galactosylceramide + N-Acetylneuraminate <=> GM4 + H2O (R04018, EC 3.2.1.18). Catalysed by sialidase-1: GCM10017557_13500, GCM10017557_59510.
* Reduced FMN <=> FMN. Reduced FMN + NADP+ <=> FMN + NADPH + H+ (R05706, EC 1.5.1.38). Catalysed by FMN reductase: GCM10017557_04670, GCM10017557_47420, GCM10017557_76390.
* Reduced FMN <=> Prenylated FMNH2. Dimethylallyl phosphate + Reduced FMN <=> Prenylated FMNH2 + Orthophosphate (R11225, EC 2.5.1.129). Catalysed by flavin prenyltransferase: ubiX.
* Formaldehyde <=> Formate. Formaldehyde + NAD+ + H2O <=> Formate + NADH + H+ (R00604, EC 1.2.1.46). Catalysed by glutathione-independent formaldehyde dehydrogenase: yycR (GCM10017557_62740).
* S-(Hydroxymethyl)glutathione <=> S-Formylglutathione. S-(Hydroxymethyl)glutathione + NAD+ <=> S-Formylglutathione + NADH + H+ (R06983, EC 1.1.1.284). Catalysed by S-(hydroxymethyl)glutathione dehydrogenase / alcohol dehydrogenase: GCM10017557_04050, GCM10017557_58620, GCM10017557_65650.
* D-Galacturonate <=> D-Galactaro-1,5-lactone. D-Galacturonate + NAD+ <=> D-Galactaro-1,5-lactone + NADH + H+ (R10841, EC 1.1.1.203). Catalysed by uronate dehydrogenase: GCM10017557_63540.
* dTDP-3-amino-2,3,6-trideoxy-C-methyl-D-erythro-hexopyranos-4-ulose <=> dTDP-L-4-oxovancosamine (R06628, EC 5.1.3.-). Catalysed by 5-epimerase: rfbC.
* Dopamine <=> 3,4-Dihydroxyphenylacetaldehyde. Dopamine + H2O + Oxygen <=> 3,4-Dihydroxyphenylacetaldehyde + Ammonia + Hydrogen peroxide (R04300, EC 1.4.3.21, 1.4.3.4). Catalysed by monoamine oxidase: GCM10017557_05330; primary-amine oxidase: GCM10017557_02420, GCM10017557_17450.
* 3-Methoxytyramine <=> 3-Methoxy-4-hydroxyphenylacetaldehyde. 3-Methoxytyramine + H2O + Oxygen <=> 3-Methoxy-4-hydroxyphenylacetaldehyde + Hydrogen peroxide + Ammonia (R04890, EC 1.4.3.4). Catalysed by monoamine oxidase: GCM10017557_05330.
* 5-Oxoproline <=> L-Glutamate. ATP + 5-Oxoproline + 2 H2O <=> ADP + Orthophosphate + L-Glutamate (R00251, EC 3.5.2.9). Catalysed by 5-oxoprolinase (ATP-hydrolysing) subunit A: GCM10017557_69100.
* Propanoate <=> Propanoyl-CoA. ATP + Propanoate + CoA <=> ADP + Orthophosphate + Propanoyl-CoA (R00920, EC 6.2.1.13). Catalysed by acetate---CoA ligase (ADP-forming): GCM10017557_36270.
* Propanoate <=> Propanoyl-CoA. ATP + Propanoate + CoA <=> AMP + Diphosphate + Propanoyl-CoA (R00925, EC 6.2.1.1). Catalysed by acetyl-CoA synthetase: GCM10017557_15740, acsA.
* Propanoate <=> Propanoyl phosphate. ATP + Propanoate <=> ADP + Propanoyl phosphate (R01353, EC 2.7.2.1). Catalysed by acetate kinase: ackA.
* D-Galactosamine 6-phosphate <=> D-Tagatose 6-phosphate. D-Galactosamine 6-phosphate + H2O <=> D-Tagatose 6-phosphate + Ammonia (R08365, EC 3.5.99.-). Catalysed by D-galactosamine 6-phosphate deaminase/isomerase: agaS (GCM10017557_02000).
* D-Tagatose 6-phosphate <=> D-Tagatose 1,6-bisphosphate. D-Tagatose 6-phosphate + ATP <=> D-Tagatose 1,6-bisphosphate + ADP (R03236, EC 2.7.1.11). Catalysed by ATP-dependent phosphofructokinase / diphosphate-dependent phosphofructokinase: pfkA2, pfkA1, pfkA3.
* D-Tagatose 1,6-bisphosphate <=> D-Glyceraldehyde 3-phosphate. D-Tagatose 1,6-bisphosphate <=> Glycerone phosphate + D-Glyceraldehyde 3-phosphate (R01069, EC 4.1.2.40). Catalysed by D-tagatose-1,6-bisphosphate aldolase subunit GatZ/KbaZ: GCM10017557_01990.
* myo-Inositol 4-phosphate <=> myo-Inositol. myo-Inositol 4-phosphate + H2O <=> myo-Inositol + Orthophosphate (R01186, EC 3.1.3.25). Catalysed by myo-inositol-1(or 4)-monophosphatase: suhB.
* Glycerone <=> Glycerone phosphate. Phosphoenolpyruvate + Glycerone <=> Pyruvate + Glycerone phosphate (R01012, EC 2.7.1.121). Catalysed by phosphoenolpyruvate---glycerone phosphotransferase subunit DhaK: dhaK (GCM10017557_02070), GCM10017557_75930; phosphoenolpyruvate---glycerone phosphotransferase subunit DhaL: GCM10017557_02060, GCM10017557_75920; phosphoenolpyruvate---glycerone phosphotransferase subunit DhaM: GCM10017557_75910.
* 4-Aminobutyraldehyde <=> 4-Aminobutanoate. 4-Aminobutyraldehyde + NADP+ + H2O <=> 4-Aminobutanoate + NADPH + H+ (R01986, EC 1.2.1.3). Catalysed by aldehyde dehydrogenase (NAD+): GCM10017557_00500, GCM10017557_29770, GCM10017557_46320, GCM10017557_58430, GCM10017557_65640.
* 4-Aminobutyraldehyde <=> 4-Aminobutanoate. 4-Aminobutyraldehyde + NAD+ + H2O <=> 4-Aminobutanoate + NADH + H+ (R02549, EC 1.2.1.3). Catalysed by aldehyde dehydrogenase (NAD+): GCM10017557_00500, GCM10017557_29770, GCM10017557_46320, GCM10017557_58430, GCM10017557_65640.
* N-Methylputrescine <=> 1-Methylpyrrolinium. N-Methylputrescine + Oxygen + H+ <=> 1-Methylpyrrolinium + Hydrogen peroxide + Ammonia (R04027, EC 1.4.3.21). Catalysed by primary-amine oxidase: GCM10017557_02420, GCM10017557_17450.
* 5-Hydroxy-N-formylkynurenine <=> 5-Hydroxykynurenine. 5-Hydroxy-N-formylkynurenine + H2O <=> 5-Hydroxykynurenine + Formate (R04911, EC 3.5.1.9). Catalysed by arylformamidase: GCM10017557_02320.
* L-Noradrenaline <=> 3,4-Dihydroxymandelaldehyde. L-Noradrenaline + H2O + Oxygen <=> 3,4-Dihydroxymandelaldehyde + Ammonia + Hydrogen peroxide (R02532, EC 1.4.3.4). Catalysed by monoamine oxidase: GCM10017557_05330.
* 3,4-Dihydroxymandelaldehyde <=> L-Adrenaline. L-Adrenaline + H2O + Oxygen <=> 3,4-Dihydroxymandelaldehyde + Methylamine + Hydrogen peroxide (R02919, EC 1.4.3.4). Catalysed by monoamine oxidase: GCM10017557_05330.
* L-Metanephrine <=> 3-Methoxy-4-hydroxyphenylglycolaldehyde. L-Metanephrine + H2O + Oxygen <=> 3-Methoxy-4-hydroxyphenylglycolaldehyde + Hydrogen peroxide + Methylamine (R04894, EC 1.4.3.4). Catalysed by monoamine oxidase: GCM10017557_05330.
* 3,4-Dihydroxymandelaldehyde <=> 3,4-Dihydroxyphenylethyleneglycol. 3,4-Dihydroxyphenylethyleneglycol + NAD+ <=> 3,4-Dihydroxymandelaldehyde + NADH + H+ (R04880, EC 1.1.1.1). Catalysed by S-(hydroxymethyl)glutathione dehydrogenase / alcohol dehydrogenase: GCM10017557_04050, GCM10017557_58620, GCM10017557_65650; alcohol dehydrogenase, propanol-preferring: GCM10017557_53780.
* L-Normetanephrine <=> 3-Methoxy-4-hydroxyphenylglycolaldehyde. L-Normetanephrine + H2O + Oxygen <=> 3-Methoxy-4-hydroxyphenylglycolaldehyde + Ammonia + Hydrogen peroxide (R04893, EC 1.4.3.4). Catalysed by monoamine oxidase: GCM10017557_05330.
* Creatinine <=> Creatine. Creatinine + H2O <=> Creatine (R01884, EC 3.5.2.10). Catalysed by creatinine amidohydrolase: GCM10017557_02330.
* Creatinine <=> N-Methylhydantoin. Creatinine + H2O <=> N-Methylhydantoin + Ammonia (R02922, EC 3.5.4.21). Catalysed by cytosine/creatinine deaminase: GCM10017557_48930; cytosine/creatinine deaminase: GCM10017557_14570.
* N-Methylhydantoin <=> N-Carbamoylsarcosine. ATP + N-Methylhydantoin + 2 H2O <=> ADP + Orthophosphate + N-Carbamoylsarcosine (R03187, EC 3.5.2.14). Catalysed by N-methylhydantoinase A: GCM10017557_09680, GCM10017557_80210, GCM10017557_80420; N-methylhydantoinase B: GCM10017557_09670, GCM10017557_80220, GCM10017557_80430.
* L-Glutamate 5-semialdehyde <=> L-Glutamate. L-Glutamate 5-semialdehyde + NAD+ + H2O <=> L-Glutamate + NADH + H+ (R00245, EC 1.2.1.88). Catalysed by 1-pyrroline-5-carboxylate dehydrogenase: pruA.
* Parapyruvate <=> Pyruvate. Parapyruvate <=> 2 Pyruvate (R00008, EC 4.1.3.17). Catalysed by 4-hydroxy-4-methyl-2-oxoglutarate aldolase: GCM10017557_09440, GCM10017557_16520, GCM10017557_16700.
* D-Galactose <=> D-Tagatose (R13545, EC 5.3.1.4). Catalysed by L-arabinose isomerase: araA.
* Arabinan <=> L-Arabinose. Arabinan + H2O <=> Arabinan + L-Arabinose (R01762, EC 3.2.1.55). Catalysed by alpha-L-arabinofuranosidase: GCM10017557_05300, GCM10017557_57260.
* Lactose <=> alpha-D-Glucose + D-Galactose. Lactose + H2O <=> alpha-D-Glucose + D-Galactose (R01678, EC 3.2.1.23). Catalysed by beta-galactosidase: GCM10017557_12620, GCM10017557_14560, lacZ (GCM10017557_16440).
* Raffinose <=> Sucrose. Raffinose + H2O <=> D-Galactose + Sucrose (R01103, EC 3.2.1.22). Catalysed by alpha-galactosidase: GCM10017557_10140; alpha-galactosidase: GCM10017557_01410, galA (GCM10017557_11310), GCM10017557_79790.
* Raffinose <=> Melibiose. Raffinose + H2O <=> Melibiose + D-Fructose (R02410, EC 3.2.1.26). Catalysed by beta-fructofuranosidase: GCM10017557_06750.
* Melibiose <=> D-Glucose. Melibiose + H2O <=> D-Galactose + D-Glucose (R01101, EC 3.2.1.22). Catalysed by alpha-galactosidase: GCM10017557_10140; alpha-galactosidase: GCM10017557_01410, galA, GCM10017557_79790.
* Stachyose <=> D-Gal alpha 1->6D-Gal alpha 1->6D-Glucose. Stachyose + H2O <=> D-Gal alpha 1->6D-Gal alpha 1->6D-Glucose + D-Fructose (R03635, EC 3.2.1.26). Catalysed by beta-fructofuranosidase: GCM10017557_06750.
* D-Gal alpha 1->6D-Gal alpha 1->6D-Glucose <=> D-Galactose. D-Gal alpha 1->6D-Gal alpha 1->6D-Glucose + H2O <=> D-Galactose + Melibiose (R05549, EC 3.2.1.22). Catalysed by alpha-galactosidase: GCM10017557_10140; alpha-galactosidase: GCM10017557_01410, galA, GCM10017557_79790.
* Raffinose <=> Stachyose. Stachyose + H2O <=> Raffinose + D-Galactose (R03634, EC 3.2.1.22). Catalysed by alpha-galactosidase: GCM10017557_10140; alpha-galactosidase: GCM10017557_01410, galA, GCM10017557_79790.
* sn-Glycerol 3-phosphate <=> Glycerol. sn-Glycerol 3-phosphate + H2O <=> Glycerol + Orthophosphate (R00841, EC 3.1.3.21). Catalysed by glycerol-1-phosphatase: GCM10017557_64750.
* sn-Glycerol 3-phosphate <=> Glycerone phosphate. sn-Glycerol 3-phosphate + NAD+ <=> Glycerone phosphate + NADH + H+ (R00842, EC 1.1.1.94). Catalysed by glycerol-3-phosphate dehydrogenase (NAD(P)+): gpsA (GCM10017557_23080).
* sn-Glycerol 3-phosphate <=> Glycerone phosphate. sn-Glycerol 3-phosphate + NADP+ <=> Glycerone phosphate + NADPH + H+ (R00844, EC 1.1.1.94). Catalysed by glycerol-3-phosphate dehydrogenase (NAD(P)+): gpsA.
* sn-Glycerol 3-phosphate <=> Glycerol. ATP + Glycerol <=> ADP + sn-Glycerol 3-phosphate (R00847, EC 2.7.1.30). Catalysed by glycerol kinase: glpK2 (GCM10017557_66620), glpK2 (GCM10017557_69320), glpK1 (GCM10017557_79240).
* sn-Glycerol 3-phosphate <=> Glycerone phosphate. sn-Glycerol 3-phosphate + FAD <=> Glycerone phosphate + FADH2 (R00848, EC 1.1.5.3). Catalysed by glycerol-3-phosphate dehydrogenase: GCM10017557_31510, GCM10017557_66610.
* N-Acetyl-D-glucosamine 6-phosphate <=> D-Glucosamine 6-phosphate. N-Acetyl-D-glucosamine 6-phosphate + H2O <=> D-Glucosamine 6-phosphate + Acetate (R02059, EC 3.5.1.25). Catalysed by N-acetylglucosamine-6-phosphate deacetylase: GCM10017557_37770.
* N-Acetyl-D-glucosamine 6-phosphate <=> N-Acetylmuramic acid 6-phosphate. (R)-Lactate + N-Acetyl-D-glucosamine 6-phosphate <=> N-Acetylmuramic acid 6-phosphate + H2O (R08555, EC 4.2.1.126). Catalysed by N-acetylmuramic acid 6-phosphate etherase: murQ (GCM10017557_37620).
* 3-(Methylthio)propanoate <=> 1,2-Dihydroxy-5-(methylthio)pent-1-en-3-one. 1,2-Dihydroxy-5-(methylthio)pent-1-en-3-one + Oxygen <=> 3-(Methylthio)propanoate + Formate + CO (R07363, EC 1.13.11.53). Catalysed by 1,2-dihydroxy-3-keto-5-methylthiopentene dioxygenase: mtnD.
* Lactosylceramide <=> Globotriaosylceramide. H2O + Globotriaosylceramide <=> D-Galactose + Lactosylceramide (R05961, EC 3.2.1.22). Catalysed by alpha-galactosidase: GCM10017557_10140; alpha-galactosidase: GCM10017557_01410, galA, GCM10017557_79790.
* Globotriaosylceramide <=> Globoside. H2O + Globoside <=> N-Acetyl-D-galactosamine + Globotriaosylceramide (R05963, EC 3.2.1.52). Catalysed by hexosaminidase: GCM10017557_30280, GCM10017557_51350, GCM10017557_52920, GCM10017557_78430.
* GM3 <=> GM2. GM2 + H2O <=> GM3 + N-Acetyl-D-galactosamine (R06004, EC 3.2.1.52). Catalysed by hexosaminidase: GCM10017557_30280, GCM10017557_51350, GCM10017557_52920, GCM10017557_78430.
* Pectate <=> 4-(4-Deoxy-alpha-D-gluc-4-enuronosyl)-D-galacturonate. Pectate <=> 4-(4-Deoxy-alpha-D-gluc-4-enuronosyl)-D-galacturonate + Pectate (R02361, EC 4.2.2.2). Catalysed by pectate lyase: GCM10017557_02230, GCM10017557_63780.
* CDP-diacylglycerol <=> Phosphatidylglycerophosphate. CDP-diacylglycerol + sn-Glycerol 3-phosphate <=> CMP + Phosphatidylglycerophosphate (R01801, EC 2.7.8.5). Catalysed by CDP-diacylglycerol---glycerol-3-phosphate 3-phosphatidyltransferase: GCM10017557_21530.
* CDP-diacylglycerol + Phosphatidylglycerol <=> Cardiolipin. Phosphatidylglycerol + CDP-diacylglycerol <=> Cardiolipin + CMP (R02030, EC 2.7.8.41). Catalysed by cardiolipin synthase (CMP-forming): GCM10017557_69430.
* D-Glucose 6-phosphate <=> D-Glucose. ATP + D-Glucose <=> ADP + D-Glucose 6-phosphate (R00299, EC 2.7.1.2). Catalysed by glucokinase: GCM10017557_14820, GCM10017557_17820, GCM10017557_37760, glkA, GCM10017557_74910.
* D-Glucose 6-phosphate <=> D-Fructose 6-phosphate (R00771, EC 5.3.1.9). Catalysed by glucose-6-phosphate isomerase: pgi1, pgi2.
* D-Glucose 6-phosphate <=> 1D-myo-Inositol 3-phosphate (R07324, EC 5.5.1.4). Catalysed by myo-inositol-1-phosphate synthase: GCM10017557_13320, GCM10017557_41710.
* D-Ornithine <=> D-Arginine. D-Arginine + H2O <=> D-Ornithine + Urea (R02458, EC 3.5.3.10). Catalysed by guanidinobutyrase / D-arginase: speB (GCM10017557_53120).
* Lactosylceramide <=> Glucosylceramide. Lactosylceramide + H2O <=> Glucosylceramide + D-Galactose (R03355, EC 3.2.1.23). Catalysed by beta-galactosidase: GCM10017557_12620, GCM10017557_14560, lacZ.
* Lactosylceramide sulfate <=> Gangliotriaosylceramide-II3 sulfate. Gangliotriaosylceramide-II3 sulfate + H2O <=> Lactosylceramide sulfate + N-Acetyl-D-galactosamine (R12963, EC 3.2.1.52). Catalysed by hexosaminidase: GCM10017557_30280, GCM10017557_51350, GCM10017557_52920, GCM10017557_78430.
* Glutathione <=> Cys-Gly. Glutathione + H2O <=> Cys-Gly + L-Glutamate (R00494, EC 3.4.19.13). Catalysed by gamma-glutamyltranspeptidase / glutathione hydrolase: GCM10017557_14610, GCM10017557_14700.
* Cys-Gly <=> Glycine + L-Cysteine. Cys-Gly + H2O <=> L-Cysteine + Glycine (R00899, EC 3.4.11.1, 3.4.11.2). Catalysed by leucyl aminopeptidase: pepA (GCM10017557_60230); aminopeptidase N: GCM10017557_54890, GCM10017557_54970, GCM10017557_62040.
* Glutathione <=> (5-L-Glutamyl)-L-amino acid. Glutathione + L-Amino acid <=> Cys-Gly + (5-L-Glutamyl)-L-amino acid (R01262, EC 2.3.2.2). Catalysed by gamma-glutamyltranspeptidase / glutathione hydrolase: GCM10017557_14610, GCM10017557_14700.
* R-S-Glutathione <=> R-S-Cysteinylglycine. R-S-Glutathione + H2O <=> R-S-Cysteinylglycine + L-Glutamate (R03916, EC 2.3.2.2). Catalysed by gamma-glutamyltranspeptidase / glutathione hydrolase: GCM10017557_14610, GCM10017557_14700.
* R-S-Cysteinylglycine <=> S-Substituted L-cysteine. R-S-Cysteinylglycine + H2O <=> S-Substituted L-cysteine + Glycine (R04951, EC 3.4.11.1, 3.4.11.2). Catalysed by leucyl aminopeptidase: pepA; aminopeptidase N: GCM10017557_54890, GCM10017557_54970, GCM10017557_62040.
* Glutathione disulfide <=> Glutathione. Hydrogen peroxide + 2 Glutathione <=> Glutathione disulfide + 2 H2O (R00274, EC 1.11.1.9). Catalysed by glutathione peroxidase: GCM10017557_35380.
* L-Fuculose 1-phosphate <=> Glycerone phosphate. L-Fuculose 1-phosphate <=> Glycerone phosphate + (S)-Lactaldehyde (R02262, EC 4.1.2.17). Catalysed by L-fuculose-phosphate aldolase: GCM10017557_64140.
* Nitroalkane <=> Nitrite. Ethylnitronate + Oxygen + Reduced FMN <=> Acetaldehyde + Nitrite + FMN + H2O (R00025, EC 1.13.12.16). Catalysed by nitronate monooxygenase: GCM10017557_55870.
* Peptide <=> L-Proline. Peptide + H2O <=> L-Proline + Peptide (R00135, EC 3.4.11.5). Catalysed by proline iminopeptidase: GCM10017557_62340.
* (R)-Malate <=> Pyruvate. (R)-Malate + NAD+ <=> Pyruvate + CO2 + NADH + H+ (R00215, EC 1.1.1.83). Catalysed by tartrate dehydrogenase/decarboxylase / D-malate dehydrogenase: GCM10017557_04410.
* 4-Carboxy-4-hydroxy-2-oxoadipate <=> Oxaloacetate. 4-Carboxy-4-hydroxy-2-oxoadipate <=> Oxaloacetate + Pyruvate (R00350, EC 4.1.3.17). Catalysed by 4-hydroxy-4-methyl-2-oxoglutarate aldolase: GCM10017557_09440, GCM10017557_16520, GCM10017557_16700.
* 4-Hydroxy-2-oxoglutarate <=> Glyoxylate. 4-Hydroxy-2-oxoglutarate <=> Pyruvate + Glyoxylate (R00470, EC 4.1.3.42). Catalysed by 2-dehydro-3-deoxyphosphogluconate aldolase / (4S)-4-hydroxy-2-oxoglutarate aldolase: GCM10017557_58680.
* L-Asparagine <=> L-Aspartate. ATP + L-Aspartate + L-Glutamine + H2O <=> AMP + Diphosphate + L-Asparagine + L-Glutamate (R00578, EC 6.3.5.4). Catalysed by asparagine synthase (glutamine-hydrolysing): GCM10017557_19550, asnB (GCM10017557_34230), GCM10017557_54310.
* ITP <=> IMP. ITP + H2O <=> IMP + Diphosphate (R00720, EC 3.6.1.66). Catalysed by XTP/dITP diphosphohydrolase: GCM10017557_51760.
* ITP <=> IDP. ATP + IDP <=> ADP + ITP (R00722, EC 2.7.4.6). Catalysed by nucleoside-diphosphate kinase: ndk.
* Ethanol <=> Acetaldehyde. Ethanol + NADP+ <=> Acetaldehyde + NADPH + H+ (R00746, EC 1.1.1.2). Catalysed by alcohol dehydrogenase (NADP+): GCM10017557_29350.
* Ethanol <=> Acetaldehyde. Ethanol + NAD+ <=> Acetaldehyde + NADH + H+ (R00754, EC 1.1.1.1). Catalysed by S-(hydroxymethyl)glutathione dehydrogenase / alcohol dehydrogenase: GCM10017557_04050, GCM10017557_58620, GCM10017557_65650; alcohol dehydrogenase, propanol-preferring: GCM10017557_53780.
* D-Sorbitol <=> D-Fructose. D-Sorbitol + NAD+ <=> D-Fructose + NADH + H+ (R00875, EC 1.1.1.14). Catalysed by L-iditol 2-dehydrogenase: GCM10017557_00560.
* Dolichyl phosphate D-mannose <=> GDP-mannose + Dolichyl phosphate. GDP-mannose + Dolichyl phosphate <=> GDP + Dolichyl phosphate D-mannose (R01009, EC 2.4.1.83). Catalysed by dolichol-phosphate mannosyltransferase: GCM10017557_29150, GCM10017557_49650, GCM10017557_68970.
* D-Ribose <=> D-Ribose 5-phosphate. ATP + D-Ribose <=> ADP + D-Ribose 5-phosphate (R01051, EC 2.7.1.15). Catalysed by ribokinase: rbsK (GCM10017557_53680).
* Butanal <=> Butanoyl-CoA. Butanal + CoA + NAD+ <=> Butanoyl-CoA + NADH + H+ (R01172, EC 1.2.1.10). Catalysed by acetaldehyde dehydrogenase: GCM10017557_18240.
* 5-Methylcytosine <=> Thymine. 5-Methylcytosine + H2O <=> Thymine + Ammonia (R01411, EC 3.5.4.1). Catalysed by cytosine/creatinine deaminase: GCM10017557_48930; cytosine/creatinine deaminase: GCM10017557_14570.
* 1,4-beta-D-Xylan <=> D-Xylose. D-Xylose + 1,4-beta-D-Xylan <=> 1,4-beta-D-Xylan + H2O (R01433, EC 3.2.1.37). Catalysed by xylan 1,4-beta-xylosidase: GCM10017557_05470.
* D-Xylose <=> D-Xylulose (R01432, EC 5.3.1.5). Catalysed by xylose isomerase: xylA.
* D-Xylose <=> Xylitol. Xylitol + Oxygen <=> D-Xylose + Hydrogen peroxide (R07152, EC 1.1.3.41). Catalysed by alditol oxidase: xyoA (GCM10017557_16380).
* Cob(I)alamin <=> Cobamide coenzyme. ATP + Cob(I)alamin <=> Triphosphate + Cobamide coenzyme (R01492, EC 2.5.1.17). Catalysed by cob(I)alamin adenosyltransferase: GCM10017557_25360; cob(I)alamin adenosyltransferase: GCM10017557_64080.
* Deoxycytidine <=> dCMP. dCMP + H2O <=> Deoxycytidine + Orthophosphate (R01664, EC 3.1.3.5). Catalysed by 5'-nucleotidase: GCM10017557_39200; 5'-nucleotidase: GCM10017557_52360.
* Pyridoxal <=> Pyridoxine. Pyridoxine + NADP+ <=> Pyridoxal + NADPH + H+ (R01708, EC 1.1.1.65). Catalysed by pyridoxine 4-dehydrogenase: GCM10017557_54250.
* Pyridoxal <=> Pyridoxamine. Pyridoxamine + H2O + Oxygen <=> Pyridoxal + Ammonia + Hydrogen peroxide (R01710, EC 1.4.3.5). Catalysed by pyridoxamine 5'-phosphate oxidase: GCM10017557_36190, pdxH.
* Pyridoxal <=> Pyridoxine. Pyridoxine + Oxygen <=> Pyridoxal + Hydrogen peroxide (R01711, EC 1.4.3.5). Catalysed by pyridoxamine 5'-phosphate oxidase: GCM10017557_36190, pdxH.
* (R)-S-Lactoylglutathione <=> (R)-Lactate. (R)-S-Lactoylglutathione + H2O <=> Glutathione + (R)-Lactate (R01736, EC 3.1.2.6). Catalysed by hydroxyacylglutathione hydrolase: GCM10017557_68160.
* O-Acetyl-L-homoserine <=> L-Homoserine. Acetyl-CoA + L-Homoserine <=> CoA + O-Acetyl-L-homoserine (R01776, EC 2.3.1.31). Catalysed by homoserine O-acetyltransferase/O-succinyltransferase: GCM10017557_20630.
* Quinate <=> 3-Dehydroquinate. Quinate + NAD+ <=> 3-Dehydroquinate + NADH + H+ (R01872, EC 1.1.1.24). Catalysed by quinate/shikimate dehydrogenase (NAD+): aroE.
* O-Acetyl-L-homoserine <=> L-Homocysteine. O-Acetyl-L-homoserine + Thiosulfate + Thioredoxin + H+ <=> L-Homocysteine + Sulfite + Thioredoxin disulfide + Acetate (R02026). Catalysed by cystathionine gamma-synthase: GCM10017557_29300.
* Imidazole-4-acetaldehyde <=> Imidazole-4-acetate. Imidazole-4-acetaldehyde + NAD+ + H2O <=> Imidazole-4-acetate + NADH + H+ (R04065, EC 1.2.1.3). Catalysed by aldehyde dehydrogenase (NAD+): GCM10017557_00500, GCM10017557_29770, GCM10017557_46320, GCM10017557_58430, GCM10017557_65640.
* N-Methylhistamine <=> Methylimidazole acetaldehyde. N-Methylhistamine + H2O + Oxygen <=> Methylimidazole acetaldehyde + Ammonia + Hydrogen peroxide (R04674, EC 1.4.3.4). Catalysed by monoamine oxidase: GCM10017557_05330.
* Mannitol <=> D-Mannitol 1-phosphate. D-Mannitol 1-phosphate + H2O <=> Mannitol + Orthophosphate (R02167, EC 3.1.3.22). Catalysed by mannitol-1-/sugar-/sorbitol-6-phosphatase: GCM10017557_07790, GCM10017557_58110, GCM10017557_67630.
* Nicotinamide-beta-riboside <=> Nicotinamide. Nicotinamide-beta-riboside + Orthophosphate <=> Nicotinamide + alpha-D-Ribose 1-phosphate (R02294, EC 2.4.2.1). Catalysed by purine-nucleoside phosphorylase: GCM10017557_29720.
* Nicotinamide-beta-riboside <=> Nicotinamide D-ribonucleotide. Nicotinamide D-ribonucleotide + H2O <=> Nicotinamide-beta-riboside + Orthophosphate (R02323, EC 3.1.3.5). Catalysed by 5'-nucleotidase: GCM10017557_39200; 5'-nucleotidase: GCM10017557_52360.
* Nicotinamide D-ribonucleotide <=> NAD+. NAD+ + H2O <=> AMP + Nicotinamide D-ribonucleotide (R00103, EC 3.6.1.22). Catalysed by NAD+ diphosphatase: GCM10017557_27140.
* Nicotinamide D-ribonucleotide <=> NAD+. ATP + Nicotinamide D-ribonucleotide <=> Diphosphate + NAD+ (R00137, EC 2.7.7.18). Catalysed by nicotinate-nucleotide adenylyltransferase: nadD.
* Nicotinamide D-ribonucleotide <=> Nicotinate D-ribonucleotide. Nicotinamide D-ribonucleotide + H2O <=> Nicotinate D-ribonucleotide + Ammonia (R02322, EC 3.5.1.42). Catalysed by nicotinamide-nucleotide amidase: GCM10017557_21520.

Name of this pathway: Metabolic pathways - Streptomyces aurantiacus
KEGG pathway sgm01100
